A KEGG organism pathway
Organism: Bacillus anthracis Ames Ancestor (Prokaryotes > Bacteria > Bacilli > Bacillus)
Projected from a reference pathway through KEGG orthologs, so not all of it need apply to this organism.

Reactions:
  Parathion => Paraoxon. Parathion + [Reduced NADPH---hemoprotein reductase] + Oxygen <=> Paraoxon + [Oxidized NADPH---hemoprotein reductase] + Sulfur + H2O (R05259, EC 1.14.14.1). Catalysed by cytochrome P450 / NADPH-cytochrome P450 reductase: cypD (GBAA_3221).
  Benzamide => Benzoate. Benzamide + H2O <=> Benzoate + Ammonia (R05590, EC 3.5.1.4). Catalysed by amidase: GBAA_2596, GBAA_1921, GBAA_2072.
  3-Hydroxy-5-oxohexanoate => 3-Hydroxy-5-oxohexanoyl-CoA. 3-Hydroxy-5-oxohexanoate + Acetyl-CoA <=> 3-Hydroxy-5-oxohexanoyl-CoA + Acetate (R07832, EC 2.8.3.8). Catalysed by acetate CoA/acetoacetate CoA-transferase alpha subunit: atoD (GBAA_2295).

This pathway is Aminobenzoate degradation - Bacillus anthracis Ames Ancestor.
KEGG pathway bar00627
Class: Metabolism > Xenobiotics biodegradation and metabolism
